Cardiolipin Biosynthesis CL(a-13:0/i-21:0/i-18:0/a-15:0) (SMP0048371, PW049277)

Organism: Homo sapiens
Category: Disease

Description
Cardiolipin (CL) is an important component of the inner mitochondrial membrane where it constitutes about 20% of the total lipid composition. It is essential for the optimal function of numerous enzymes that are involved in mitochondrial energy metabolism. (Wikipedia) Cardiolipin biosynthesis occurs mainly in the mitochondria, but there also exists an alternative synthesis route for CDP-diacylglycerol that takes place in the endoplasmic reticulum. This second route may supplement this pathway. All membrane-localized enzymes are coloured dark green in the image. First, dihydroxyacetone phosphate (or glycerone phosphate) from glycolysis is used by the cytosolic enzyme glycerol-3-phosphate dehydrogenase [NAD(+)] to synthesize sn-glycerol 3-phosphate. Second, the mitochondrial outer membrane enzyme glycerol-3-phosphate acyltransferase esterifies an acyl-group to the sn-1 position of sn-glycerol 3-phosphate to form 1-acyl-sn-glycerol 3-phosphate (lysophosphatidic acid or LPA). Third, the enzyme 1-acyl-sn-glycerol-3-phosphate acyltransferase converts LPA into phosphatidic acid (PA or 1,2-diacyl-sn-glycerol 3-phosphate) by esterifying an acyl-group to the sn-2 position of the glycerol backbone. PA is then transferred to the inner mitochondrial membrane to continue cardiolipin synthesis. Fourth, magnesium-dependent phosphatidate cytidylyltransferase catalyzes the conversion of PA into CDP-diacylglycerol. Fifth, CDP-diacylglycerol--glycerol-3-phosphate 3-phosphatidyltransferase synthesizes phosphatidylglycerophosphate (PGP). Sixth, phosphatidylglycerophosphatase and protein-tyrosine phosphatase dephosphorylates PGP to form phosphatidylglycerol (PG). Last, cardiolipin synthase catalyzes the synthesis of cardiolipin by transferring a phosphatidyl group from a second CDP-diacylglycerol to PG. It requires a divalent metal cation cofactor. Newly synthesized cardiolipins undergo remodeling, a process carried out by the enzyme tafazzin. A mutated tafazzin gene disrupts this post-synthetic remodeling and causes Barth syndrome (BTHS), an X-linked human disease (PMID: 16973164). BTHS patients seem to lack acyl specificity and consequently, many potential cardiolipin species can exist (PMID: 16226238).

Proteins
Phosphatidate cytidylyltransferase 2 (CDS2, O95674); Cardiolipin synthase (CRLS1, Q9UJA2); CDP-diacylglycerol--glycerol-3-phosphate 3-phosphatidyltransferase, mitochondrial (PGS1, Q32NB8); Glycerol-3-phosphate acyltransferase 1, mitochondrial (GPAM, Q9HCL2); Glycerol-3-phosphate dehydrogenase [NAD(+)], cytoplasmic (GPD1, P21695); Phosphatidylglycerophosphatase and protein-tyrosine phosphatase 1 (PTPMT1, Q8WUK0); 1-acyl-sn-glycerol-3-phosphate acyltransferase epsilon (AGPAT5, Q9NUQ2)

Metabolites
Anteisotridecanoyl-CoA; CDP-DG(a-13:0/i-21:0); CDP-DG(i-18:0/a-15:0); CL(a-13:0/i-21:0/i-18:0/a-15:0); Coenzyme A; Cytidine monophosphate; Cytidine triphosphate; Dihydroxyacetone phosphate; Glycerol 3-phosphate; Hydrogen Ion; Isoheneicosanoyl-CoA; LPA(a-13:0/0:0); NAD; NADH; PA(a-13:0/i-21:0); PG(a-13:0/i-21:0); PGP(a-13:0/i-21:0); Phosphate; Pyrophosphate; Water

Reactions and transport
1. NADH + Dihydroxyacetone phosphate + Hydrogen Ion => NAD + Glycerol 3-phosphate; enzyme: Glycerol-3-phosphate dehydrogenase [NAD(+)], cytoplasmic (GPD1)
2. Anteisotridecanoyl-CoA + Glycerol 3-phosphate => Coenzyme A + LPA(a-13:0/0:0); enzyme: Glycerol-3-phosphate acyltransferase 1, mitochondrial (GPAM)
3. Isoheneicosanoyl-CoA + LPA(a-13:0/0:0) => Coenzyme A + PA(a-13:0/i-21:0); enzyme: 1-acyl-sn-glycerol-3-phosphate acyltransferase epsilon (AGPAT5)
4. Cytidine triphosphate + PA(a-13:0/i-21:0) => CDP-DG(a-13:0/i-21:0) + Pyrophosphate; enzyme: Phosphatidate cytidylyltransferase 2 (CDS2); EC 2.7.7.41
5. CDP-DG(a-13:0/i-21:0) + Glycerol 3-phosphate => Cytidine monophosphate + PGP(a-13:0/i-21:0); enzyme: CDP-diacylglycerol--glycerol-3-phosphate 3-phosphatidyltransferase, mitochondrial (PGS1); EC 2.7.8.5
6. PGP(a-13:0/i-21:0) + Water => PG(a-13:0/i-21:0) + Phosphate; enzyme: Phosphatidylglycerophosphatase and protein-tyrosine phosphatase 1 (PTPMT1)
7. CDP-DG(i-18:0/a-15:0) + PG(a-13:0/i-21:0) => Cytidine monophosphate + CL(a-13:0/i-21:0/i-18:0/a-15:0); enzyme: Cardiolipin synthase (CRLS1)

Linked pathways
Glycolysis via Dihydroxyacetone phosphate

References
PMID 16678169, PMID 21173190, PMID 22409430, PMID 18238778, PMID 16460752, PMID 24549054, PMID 7772607, PMID 14702039, PMID 17974005